One subsystem of GCF_964245125.1 (pascalaldo/bigg_models_data), a genome-scale metabolic model of an organism or community that the file does not name: 11 reactions and 9 genes.
The model file names no subsystems; reactions are grouped by the subsystem or pathway that their identifiers have in BiGG, VMH, KEGG or MetaCyc, so a group may be only a fragment of its pathway.

1. Cardiolipin synthase (n-C16:0)
   2 Phosphatidylglycerol (dihexadecanoyl, n-C16:0) ⇌ Cardiolipin (tetrahexadecanoyl, n-C16:0) + Glycerol  (cytosol)
   Genes: CLOINNGCF_964245125_16980

2. CLS
   CDP-1,2-dihexadecanoylglycerol + Phosphatidylglycerol (dihexadecanoyl, n-C16:0) ⇌ Cardiolipin (tetrahexadecanoyl, n-C16:0) + CMP + H+  (cytosol)

3. Diacylglycerol kinase (n-C16:0), EC 2.7.1.107
   1,2-Diacyl-sn-glycerol (dihexadecanoyl, n-C16:0) + ATP → ADP + H+ + 1,2-dihexadecanoyl-sn-glycerol 3-phosphate  (cytosol)
   Genes: CLOINNGCF_964245125_09520

4. CDP-diacylglycerol synthetase (n-C16:0), EC 2.7.7.41
   CTP + H+ + 1,2-dihexadecanoyl-sn-glycerol 3-phosphate → CDP-1,2-dihexadecanoylglycerol + Diphosphate  (cytosol)
   Genes: CLOINNGCF_964245125_08750 or CLOINNGCF_964245125_20275

5. Phosphatidylglycerol synthase (n-C16:0), EC 2.7.8.5
   CDP-1,2-dihexadecanoylglycerol + Glycerol 3-phosphate → CMP + H+ + Phosphatidylglycerophosphate (dihexadecanoyl, n-C16:0)  (cytosol)
   Genes: CLOINNGCF_964245125_15380

6. Glycerol 3 phosphate dehydrogenase  NAD, EC 1.1.1.8, 1.1.1.94
   Dihydroxyacetone phosphate + H+ + Nicotinamide adenine dinucleotide - reduced ⇌ Glycerol 3-phosphate + Nicotinamide adenine dinucleotide  (cytosol)
   Genes: CLOINNGCF_964245125_07850 or CLOINNGCF_964245125_09375 or CLOINNGCF_964245125_18725

7. Phosphatidylglycerol phosphate phosphatase (periplasm, n-C16:0), EC 3.1.3.27
   H2O + Phosphatidylglycerophosphate (dihexadecanoyl, n-C16:0) → Phosphatidylglycerol (dihexadecanoyl, n-C16:0) + Phosphate  (periplasm)

8. Cardiolipin synthase (periplasmic, n-C16:0)
   2 Phosphatidylglycerol (dihexadecanoyl, n-C16:0) ⇌ Cardiolipin (tetrahexadecanoyl, n-C16:0) + Glycerol  (periplasm)

9. Cardiolipin hydrolase (periplasm, n-C16:0)
   Cardiolipin (tetrahexadecanoyl, n-C16:0) + H2O → H+ + 1,2-dihexadecanoyl-sn-glycerol 3-phosphate + Phosphatidylglycerol (dihexadecanoyl, n-C16:0)  (periplasm)

10. Phosphatidate phosphatase (periplasmic, n-C16:0), EC 3.1.3.4
   H2O + 1,2-dihexadecanoyl-sn-glycerol 3-phosphate → 1,2-Diacyl-sn-glycerol (dihexadecanoyl, n-C16:0) + Phosphate  (periplasm)

11. Sulfite reductase
   5 H+ + 3 Nicotinamide adenine dinucleotide - reduced + Sulfite → 3 H2O + Hydrogen sulfide + 3 Nicotinamide adenine dinucleotide  (cytosol)
   Genes: CLOINNGCF_964245125_17305

Subsystem: Glycerophospholipid metabolism